Pathway: DNA replication - Enterobacter hormaechei subsp. xiangfangensis 34399
KEGG pathway eclx03030
Organism: Enterobacter hormaechei subsp. xiangfangensis 34399 (Prokaryotes > Bacteria > Enterobacteria > Enterobacter)
Genes are placed on KEGG's reference pathway by orthology. The organism may not use every step.
Class: Genetic Information Processing > Replication and repair

Genes
LI66_13420: DNA polymerase III subunit theta [K02345; EC 2.7.7.7]
LI66_13570: DNA polymerase III subunit theta [K02345; EC 2.7.7.7]
LI66_23255: DNA polymerase III subunit theta [K02345; EC 2.7.7.7]
LI66_04305: DNA polymerase III subunit epsilon [K02342; EC 2.7.7.7]
LI66_23610: exonuclease [K02342; EC 2.7.7.7]
dnaE (LI66_04145): DNA polymerase III subunit alpha [K02337; EC 2.7.7.7]
LI66_05140: DNA polymerase III subunits gamma and tau [K02343; EC 2.7.7.7]
LI66_08310: DNA polymerase III subunit delta' [K02341; EC 2.7.7.7]
holA (LI66_05970): DNA polymerase III subunit delta [K02340; EC 2.7.7.7]
LI66_03175: DNA polymerase III subunit psi [K02344; EC 2.7.7.7]
LI66_20130: DNA polymerase III subunit chi [K02339; EC 2.7.7.7]
LI66_00010: DNA polymerase III subunit beta [K02338; EC 2.7.7.7]
LI66_01575: DNA helicase [K02314; EC 5.6.2.3]
dnaG (LI66_19445): DNA primase [K02316; EC 2.7.7.101]
LI66_01610: single-stranded DNA-binding protein [K03111]
LI66_24345: single-stranded DNA-binding protein [K03111]
LI66_04300: ribonuclease H [K03469; EC 3.1.26.4]
rnhB (LI66_04140): ribonuclease HII [K03470; EC 3.1.26.4]
LI66_22585: DNA polymerase I [K02335; EC 2.7.7.7]
ligB (LI66_00565): NAD-dependent DNA ligase LigB [K01972; EC 6.5.1.2]
ligA (LI66_15780): NAD-dependent DNA ligase LigA [K01972; EC 6.5.1.2]
